Polyprenyl Metabolism in Corynebacterium glutamicum
Subsystem of Corynebacterium glutamicum (jmcamza/biotech-strains-gems), a genome-scale metabolic model of Corynebacterium glutamicum. It holds 4 reactions and 1 gene.
The model file names no subsystems; reactions are grouped by the subsystem or pathway that their identifiers have in BiGG, VMH, KEGG or MetaCyc, so a group may be only a fragment of its pathway.

1. DCPDPS
   Farnesyl diphosphate + 7 Isopentenyl diphosphate → 7 Diphosphate + (E,E,E,E,E,E,E,Z,Z) Decaprenyl diphosphate  (cytosol)

2. UDPDPS2
   Isopentenyl diphosphate + (E,E,E,E,E,E,E,Z,Z) Decaprenyl diphosphate → Diphosphate + Undecaprenyl diphosphate  (cytosol)
   Genes: WP_038585023.1

3. Decaprenyl synthase (DPPS), EC 2.5.1.91
   Farnesyl diphosphate + 7 Isopentenyl diphosphate → 7 Diphosphate + All trans Decaprenyl diphosphate  (cytosol)

4. Undecaprenyl-diphosphate synthase (UDPDPS)
   Isopentenyl diphosphate + All trans Decaprenyl diphosphate → Diphosphate + Undecaprenyl diphosphate  (cytosol)
   Genes: WP_038585023.1